Fatty Acid Biosynthesis (SMP0427687)

Organism: Spirosoma linguale DSM 74
Category: Metabolite Pathway / Metabolic
Propagated by homology from SMP0000919

Summary:
The fatty acid biosynthesis starts from acetyl-CoA reacting either with a holo-[acp] through a 3-oxoacyl-[acp] synthase 3 resulting in an acetyl-[acp] or react with hydrogen carbonate through an ATP driven acetyl-CoA carboxylase resulting in a malonyl-CoA. Malonyl-CoA reacts with a holo-acp] through a malonyl-CoA-ACP transacylase resulting in a malonyl-[acp]. This compound can react with a KASI protein resulting in an acetyl-[acp]. A malonyl-[acp] can also react with an acetyl-[acp] through KASI and KASII or with acetyl-CoA through a beta-ketoacyl-ACP synthase to produce an acetoacetyl-[acp]. An acetoacetyl-[acp] is also known as a 3-oxoacyl-[acp]. A 3-oxoacyl-[acp] is reduced through a NDPH mediated 3-oxoacyl-[acp] reductase resulting in a (3R)-3-hydroxyacyl-[acp] (R3 hydroxydecanoyl-[acp]) which can either join the fatty acid metabolism, be dehydrated by an 3R-hydroxymyristoyl-[acp] dehydratase to produce a trans-2-enoyl-[acp] or be dehydrated by a hydroxydecanoyl-[acp] to produce a trans-delta2 decenoyl-[acp]. Trans-2-enoyl-[acp] is reduced by a NADH driven enoyl-[acp] reductase resulting in a 2,3,4-saturated fatty acyl-[acp]. This product then reacts with malonyl-[acp] through KASI and KASII resulting in a holo-acyl carrier protein and a 3- oxoacyl-[acp]. Trans-delta2 decenoyl-[acp] reacts with a 3-hydroxydecanoyl-[acp] dehydrase producing a cis-delta 3-decenoyl-ACP. This product then reacts with KASI to produce a 3-oxo-cis-delta5-dodecenoyl-[acp], which in turn is reduced by a NADPH driven 3-oxoacyl-[acp] resulting in a 3R-hydroxy cis delta5-dodecenoyl-acp. This product is dehydrated by a (3R)-hydroxymyristoyl-[acp] dehydratase resulting in a trans-delta 3- cis-delta 5-dodecenoyl-[acp] which in turn is reduced by a NADH driven enoyl-[acp] reductase resulting in a cis-delta5-dodecenoyl-acp which becomes a metabolite of fatty acid metabolism